blankName (saracardoso/Metabolic_Models): Pyruvate metabolism
Organism: Homo sapiens
33 reactions and 47 genes.

reaction | equation | compartment | EC | gene rule | PMID
MAR01568 | acetaldehyde + H2O + NAD+ -> acetate + 2 H+ + NADH | cytosol | 1.2.1.4, 1.2.1.5 | ALDH3B1 or ALDH3A1 or ALDH3B2 or ALDH1A3 | 11790142, 2060039, 2549038, 4387261, 8155713, 8328987 Closed in the default model.
MAR04087 | malate + NAD+ -> CO2 + NADH + pyruvate | mitochondria | 1.1.1.38, 1.1.1.39 | ME2 or ME3 | 15989682, 16171388, 4407365, 4778267, 7757881, 8106447 Closed in the default model.
MAR04143 | ATP + HCO3- + pyruvate -> ADP + H+ + OAA + Pi | mitochondria | 6.4.1.1 | PC | 12437512, 7918683 Closed in the default model.
MAR04103 | GTP + OAA -> CO2 + GDP + PEP | mitochondria | 4.1.1.32 | PCK2 | 11851336, 14505680, 728402, 8325643, 8645161
MAR04280 | H+ + NADH + pyruvate <-> L-lactate + NAD+ | mitochondria | 1.1.1.27 | LDHB or LDHA or UEVLD or LDHC or LDHAL6A or LDHAL6B | 12042361, 17045662, 7449128, 9927705, 18253497
MAR04089 | malate + NADP+ -> CO2 + NADPH + pyruvate | cytosol | 1.1.1.38, 1.1.1.40 | RWDD2A or ME1 | 15989682, 16171388, 1935931, 4407365, 4778267, 7757881, 8106447 Closed in the default model.
MAR08512 | D-lactate + NAD+ <-> H+ + NADH + pyruvate | cytosol | 1.1.2.4 | LDHD | -
MAR04091 | malate + NADP+ -> CO2 + NADPH + pyruvate | mitochondria | 1.1.1.38, 1.1.1.40 | ME2 or ME3 | 15989682, 16171388, 1935931, 4407365, 4778267, 7757881, 8106447 Closed in the default model.
MAR04093 | acetyl-CoA + H2O -> acetate + CoA + H+ | cytosol | 3.1.2.1 | ACOT12 | 11322891, 12545200, 16951743, 34392, 6151837, 7696329 Closed in the default model.
MAR04095 | acetyl-CoA + H2O -> acetate + CoA + H+ | mitochondria | 3.1.2.1 | ACOT12 | 11322891, 12545200, 16951743, 34392, 6151837, 7696329 Closed in the default model.
MAR04101 | GTP + OAA -> CO2 + GDP + PEP | cytosol | 4.1.1.32 | PCK1 | 11851336, 14505680, 728402, 8325643, 8645161
MAR04193 | CDP + H+ + PEP -> CTP + pyruvate | cytosol | 2.7.1.40 | PKM or PKLR | 1009117, 7154942
MAR08498 | acetone + H+ + NADPH + O2 -> H2O + hydroxyacetone + NADP+ | cytosol | - | CYP2E1 | - Closed in the default model.
MAR08499 | H+ + hydroxyacetone + NADPH + O2 -> 2 H2O + methylglyoxal + NADP+ | cytosol | - | CYP2E1 | - Closed in the default model.
MAR03853 | GSH + methylglyoxal -> (R)-S-lactoylglutathione | cytosol | 4.4.1.5 | GLO1 or GLOD4 | -
MAR03857 | (R)-S-lactoylglutathione + H2O -> D-lactate + GSH + H+ | cytosol | 3.1.2.6 | HAGH or HAGHL | -
MAR03859 | D-lactate [cytosol] + 2 ferricytochrome C [mitochondria] -> 2 ferrocytochrome C [mitochondria] + 2 H+ [cytosol] + pyruvate [cytosol] | several | 1.1.2.4 | LDHD or CYB5D1 | - Closed in the default model.
MAR08502 | (R)-S-lactoylglutathione + H+ + NADH <-> D-lactaldehyde + GSH + NAD+ | cytosol | 1.1.1.1 | ADHFE1 or ADH6 or ADH1A or ADH7 or ADH1B or ADH5 or ADH4 or ADH1C | -
MAR08504 | D-lactaldehyde + H2O + NAD+ -> D-lactate + 2 H+ + NADH | cytosol | 1.2.1.3 | ALDH3A2 or ALDH2 or ALDH1B1 or ALDH9A1 or ALDH7A1 | - Closed in the default model.
MAR08509 | D-lactaldehyde + H+ + NADPH -> NADP+ + propane-1,2-diol | cytosol | 1.1.1.21, 1.1.1.2 | AKR7A2 or AKR1B1 or AKR1A1 | -
MAR08507 | NAD+ + propane-1,2-diol -> D-lactaldehyde + H+ + NADH | cytosol | - | ADHFE1 or ADH6 or PTGR3 or ADH1A or ADH7 or ADH1B or ADH5 or ADH4 or ADH1C | - Closed in the default model.
MAR08508 | NAD+ + propane-1,2-diol -> H+ + lactaldehyde + NADH | cytosol | - | ADHFE1 or ADH6 or PTGR3 or ADH1A or ADH7 or ADH1B or ADH5 or ADH4 or ADH1C | - Closed in the default model.
MAR03855 | H+ + lactaldehyde + NADPH -> NADP+ + propane-1,2-diol | cytosol | 1.1.1.21 | AKR1B1 or AKR1B10 | - Closed in the default model.
MAR08503 | H2O + lactaldehyde + NAD+ -> 2 H+ + L-lactate + NADH | cytosol | 1.2.1.4, 1.2.1.5 | ALDH3B1 or ALDH3A2 or ALDH3A1 or ALDH3B2 or ALDH9A1 or ALDH7A1 or ALDH1A3 | - Closed in the default model.
MAR08514 | 2 ferricytochrome C [mitochondria] + L-lactate [cytosol] -> 2 ferrocytochrome C [mitochondria] + 2 H+ [cytosol] + pyruvate [cytosol] | several | 1.1.2.4 | LDHD or CYB5D1 | - Closed in the default model.
MAR03854 | H+ + methylglyoxal + NADH -> lactaldehyde + NAD+ | cytosol | 1.1.1.21 | AKR1B1 or AKR1B10 | - Closed in the default model.
MAR08497 | H+ + methylglyoxal + NADPH -> hydroxyacetone + NADP+ | cytosol | 1.1.1.21, 1.1.1.2 | AKR7A2 or AKR1B1 or AKR1A1 | -
MAR08500 | H+ + hydroxyacetone + NADPH -> NADP+ + propane-1,2-diol | cytosol | 1.1.1.21, 1.1.1.2 | AKR7A2 or AKR1B1 or AKR1A1 | -
MAR08501 | H+ + methylglyoxal + NADPH -> D-lactaldehyde + NADP+ | cytosol | 1.1.1.79, 1.1.1.81 | GRHPR | -
MAR08506 | H2O + lactaldehyde + NAD+ -> 2 H+ + L-lactate + NADH | mitochondria | 1.2.1.3 | ALDH3A2 or ALDH2 or ALDH1B1 or ALDH9A1 or ALDH7A1 | - Closed in the default model.
MAR08511 | (R)-S-lactoylglutathione + H2O -> D-lactate + GSH + H+ | mitochondria | 3.1.2.6 | HAGH or HAGHL | -
MAR08516 | DHAP -> methylglyoxal + Pi | cytosol | - | AUH | -
MAR08517 | GAP -> methylglyoxal + Pi | cytosol | 4.2.3.3 | - | - Closed in the default model.